One subsystem of C_beijerinckii_791 (DriesClose/Validation-PaRMMoSaHN), a genome-scale metabolic model of an organism or community that the file does not name: 8 reactions and 2 genes.

1. D-glucose-6-phosphate aldose-ketose-isomerase, EC 5.3.1.9
   D-glucose-6-phosphate ⇌ D-fructose-6-phosphate  (cytosol)
   Genes: HFBJIN_01820

2. beta-D-Glucose 6-phosphate ketol-isomerase, EC 5.3.1.9
   beta-D-Glucose 6-phosphate ⇌ D-fructose-6-phosphate  (cytosol)
   Genes: HFBJIN_01820

3. D-glucose-6-phosphate:NADP+ 1-oxidoreductase, EC 1.1.1.49
   NADP + D-glucose-6-phosphate ⇌ H+ + NADPH + 6-phospho-D-glucono-1-5-lactone  (cytosol)

4. 6-Phospho-D-glucono-1,5-lactone lactonohydrolase, EC 3.1.1.31
   H2O + 6-phospho-D-glucono-1-5-lactone → H+ + 6-Phospho-D-gluconate  (cytosol)
   Genes: HFBJIN_07145

5. beta-D-Glucose-6-phosphate:NADP+ 1-oxoreductase, EC 1.1.1.49
   NADP + beta-D-Glucose 6-phosphate ⇌ H+ + NADPH + 6-phospho-D-glucono-1-5-lactone  (cytosol)

6. D-glucose-6-phosphate:NADP+ 1-oxidoreductase, EC 1.1.1.49
   NADP + 6-O-phosphonato-alpha-D-glucopyranose ⇌ H+ + NADPH + 6-phospho-D-glucono-1-5-lactone  (cytosol)

7. alpha-D-Glucose 6-phosphate ketol-isomerase, EC 5.3.1.9
   D-glucose-6-phosphate ⇌ beta-D-Glucose 6-phosphate  (cytosol)
   Genes: HFBJIN_01820

8. alpha-D-Glucose 6-phosphate ketol-isomerase, EC 5.3.1.9
   6-O-phosphonato-alpha-D-glucopyranose ⇌ 6-O-phosphonato-beta-D-fructofuranose  (cytosol)
   Genes: HFBJIN_01820

Genes: HFBJIN_01820, HFBJIN_07145

Subsystem: formaldehyde oxidation I